Mada85 (Talon-Jost/SynCom): bacterial bioluminescence
Organism: an organism or community that the file does not name
20 reactions and 2 genes.

reaction | equation | compartment | EC | gene rule | PMID
rxn00943_c0: Palmitoyl-CoA hydrolase | H2O + Palmitoyl-CoA → H+ + CoA + Palmitate | cytosol | 3.1.2.2 | - | -
rxn06556_c0: Dodecanoyl-[acyl-carrier-protein] hydrolase | H2O + Dodecanoyl-ACP → H+ + ACP + ddca | cytosol | 3.1.2.21 | gnl_DSMZ_unitig_0_quiver_consensus_2976207_2978387 or gnl_DSMZ_unitig_0_quiver_consensus_3016166_3018358 | -
rxn08433_c0: fatty-acyl-ACP hydrolase | H2O + Decanoyl-ACP → H+ + ACP + Decanoate | cytosol | 3.1.2.14 | - | -
rxn08434_c0: fatty-acyl-ACP hydrolase | H2O + Myristoyl-ACP → H+ + ACP + Myristic acid | cytosol | 3.1.2.14 | - | -
rxn08438_c0: fatty-acyl-ACP hydrolase | H2O + Octanoyl-ACP → H+ + ACP + octanoate | cytosol | 3.1.2.14 | - | -
rxn08439_c0: decanoyl-CoA hydrolase | H2O + Decanoyl-CoA → H+ + CoA + Decanoate | cytosol | 3.1.2.2 | - | -
rxn08440_c0: lauroyl-CoA hydrolase | H2O + Lauroyl-CoA → H+ + CoA + ddca | cytosol | 3.1.2.2 | - | -
rxn08441_c0: myristoyl-CoA hydrolase | H2O + Myristoyl-CoA → H+ + CoA + Myristic acid | cytosol | 3.1.2.2 | - | -
rxn08444_c0: Stearoyl-CoA hydrolase | H2O + strcoa → H+ + CoA + ocdca | cytosol | 3.1.2.2 | - | -
rxn09456_c0: fatty-acyl-ACP hydrolase | H2O + Octadecanoyl-ACP → H+ + ACP + ocdca | cytosol | 3.1.2.14 | - | -
rxn11710_c0: Icosanoyl-CoA hydrolase | H2O + Icosanoyl-CoA → 2 H+ + CoA + Arachidic acid | cytosol | 3.1.2.2 | - | -
rxn11711_c0: Oleoyl-CoA hydrolase | H2O + Oleoyl-CoA → H+ + CoA + Oleate | cytosol | 3.1.2.2 | - | -
rxn11712_c0: Linoleoyl-CoA hydrolase | H2O + Linoleoyl-CoA → 2 H+ + CoA + Linoleate | cytosol | 3.1.2.2 | - | -
rxn11713_c0: rxn11713 | H2O + alpha-Linolenoyl-CoA → 2 H+ + CoA + Linolenate | cytosol | 3.1.2.2 | - | -
rxn11714_c0: rxn11714 | H2O + (5Z,8Z,11Z,14Z,17Z)-Icosapentaenoyl-CoA → 2 H+ + CoA + Eicosapentaenoic acid | cytosol | 3.1.2.2 | - | -
rxn11715_c0: rxn11715 | H2O + (4Z,7Z,10Z,13Z,16Z,19Z)-Docosahexaenoyl-CoA → 2 H+ + CoA + Docosahexaenoic acid | cytosol | 3.1.2.2 | - | -
rxn11716_c0: rxn11716 | H2O + gamma-Linolenoyl-CoA → 2 H+ + CoA + Gamolenic acid | cytosol | 3.1.2.2 | - | -
rxn11717_c0: rxn11717 | H2O + 8,11,14-Icosatrienoyl-CoA → 2 H+ + CoA + 8,11,14-Icosatrienoate | cytosol | 3.1.2.2 | - | -
rxn11718_c0: rxn11718 | H2O + Arachidonyl-CoA → 2 H+ + CoA + Arachidonate | cytosol | 3.1.2.2 | - | -
rxn34724_c0: RXN-9548 | H2O + Stearoyl-[acyl-carrier protein] → H+ + ACP + ocdca | cytosol | 3.1.2.14 | - | -